One subsystem of ARA (lmarmiesse/TIMViz), a genome-scale metabolic model of Arabidopsis thaliana: 5 reactions and 61 genes.

1. 2.3.1.92-RXN
   (S)-malate + 1-O-sinapoyl-β-D-glucose => β-D-glucose + sinapoyl-(S)-malate  (cytosol)
   Genes: SCPL9 [AT2G23010] or scpl3 [AT1G73280] or scpl10 [AT2G23000] or scpl14 [AT3G12230] or scpl1 [AT5G36180] or scpl18 [AT1G33540] or SCPL7 [AT3G10450] or scpl16 [AT3G12220] or scpl4 [AT1G73310] or SCPL11 [AT2G22970] or SCPL12 [AT2G22920] or scpl17 [AT3G12203] or scpl6 [AT1G73270] or scpl5 [AT1G73290] or AT2G22960 or scpl2 [AT1G73300] or SCPL13 [AT2G22980] or SCPL15 [AT3G12240] or GQT-1822 or GQT-1451 or GQT-1450 or GQT-1440 or GQT-1439 or GQT-1059 or GQT-1058 or GQT-1057 or GQT-1056 or GQT-1055 or GQT-555 or GQT-554 or GQT-553 or GQT-492 or SNG1 [AT2G22990]

2. SINAPATE-1-GLUCOSYLTRANSFERASE-RXN, EC 2.4.1.120
   UDP-D-glucose + sinapate => UDP + 1-O-sinapoyl-β-D-glucose  (cytosol)
   Genes: AT2G30150 or UGT84A3 [AT4G15490] or UGT84A1 [AT4G15480] or UGT84A4 [AT4G15500] or UGT84A2 [AT3G21560]

3. 2.3.1.103-RXN
   2 1-O-sinapoyl-β-D-glucose => β-D-glucose + 1,2-di-O-sinapoyl-β-D-glucose  (cytosol)
   Genes: SCPL9 [AT2G23010]

4. 2.3.1.91-RXN
   1-O-sinapoyl-β-D-glucose + choline => β-D-glucose + O-sinapoylcholine  (cytosol)
   Genes: SCPL19 [AT5G09640]

5. SINAPINE-ESTERASE-RXN, EC 3.1.1.49
   H2O + O-sinapoylcholine => H+ + choline + sinapate  (cytosol)
   Genes: GLIP2 [AT1G53940] or AT1G28570 or AT1G28600 or GLIP1 [AT5G40990] or AT1G28640 or AT1G28650 or GLIP3 [AT1G53990] or AT2G27360 or AT1G28590 or AT1G28610 or ARAB-1 [AT1G28670] or AT3G48460 or AT5G45910 or AT1G31550 or AT1G28660 or AT1G28580 or GQT-2738 or GQT-2629 or GQT-1903 or GQT-884 or GQT-126 or GQT-59

Genes: SCPL9, scpl3, scpl10, scpl14, scpl1, scpl18, SCPL7, scpl16, scpl4, SCPL11, SCPL12, scpl17, scpl6, scpl5, AT2G22960, scpl2, SCPL13, SCPL15, GQT-1822, GQT-1451, GQT-1450, GQT-1440, GQT-1439, GQT-1059, GQT-1058, GQT-1057, GQT-1056, GQT-1055, GQT-555, GQT-554, GQT-553, GQT-492, SNG1, AT2G30150, UGT84A3, UGT84A1, UGT84A4, UGT84A2, GLIP2, AT1G28570, AT1G28600, GLIP1, AT1G28640, AT1G28650, GLIP3, AT2G27360, AT1G28590, AT1G28610, ARAB-1, AT3G48460, AT5G45910, AT1G31550, AT1G28660, AT1G28580, GQT-2738, GQT-2629, GQT-1903, GQT-884, GQT-126, GQT-59, SCPL19

Subsystem: sinapate ester biosynthesis